A KEGG organism pathway
Organism: Bartonella sp. Raccoon60 (Prokaryotes > Bacteria > Alphaproteobacteria > Bartonella)
Genes are placed on KEGG's reference pathway by orthology. The organism may not use every step.

Reactions:
* Shikimate 3-phosphate <=> 5-O-(1-Carboxyvinyl)-3-phosphoshikimate. Phosphoenolpyruvate + Shikimate 3-phosphate <=> Orthophosphate + 5-O-(1-Carboxyvinyl)-3-phosphoshikimate (R03460, EC 2.5.1.19). Catalysed by 3-phosphoshikimate 1-carboxyvinyltransferase: Bra60_014370.
* Chorismate <=> Prephenate (R01715, EC 5.4.99.5). Catalysed by chorismate mutase: Bra60_012860.
* Phenylpyruvate <=> L-Phenylalanine. L-Phenylalanine + 2-Oxoglutarate <=> Phenylpyruvate + L-Glutamate (R00694, EC 2.6.1.1). Catalysed by aspartate aminotransferase: Bra60_009950.
* 3-(4-Hydroxyphenyl)pyruvate <=> L-Tyrosine. L-Tyrosine + 2-Oxoglutarate <=> 3-(4-Hydroxyphenyl)pyruvate + L-Glutamate (R00734, EC 2.6.1.1). Catalysed by aspartate aminotransferase: Bra60_009950.

The pathway described above: Phenylalanine, tyrosine and tryptophan biosynthesis - Bartonella sp. Raccoon60
KEGG pathway barr00400
Class: Metabolism > Amino acid metabolism
